One subsystem of AGORA2 Salmonella enterica subsp enterica serovar Enteritidis str CHS44, a genome-scale metabolic model of Salmonella enterica subsp enterica serovar Enteritidis str CHS44, version 2.01: 23 reactions and 38 genes.

- Citrate <=> cis-Aconitate + Water in the cytosol. aconitase (half-reaction A, Citrate hydro-lyase) (EC 4.2.1.3), encoded by SEECHS44_RS38490 or (SEECHS44_RS41115 and (SEECHS44_RS41115 or WP_000099470.1)).
- cis-Aconitate + Water <=> Isocitrate in the cytosol. aconitase (half-reaction B, Isocitrate hydro-lyase) (EC 4.2.1.3), encoded by SEECHS44_RS38490 or ((WP_000099470.1 or SEECHS44_RS41115) and SEECHS44_RS41115).
- Isocitrate + Nicotinamide adenine dinucleotide => 2-Oxoglutarate + Carbon dioxide + Nicotinamide adenine dinucleotide - reduced in the cytosol. isocitrate dehydrogenase NAD irreversible, no gene assigned.
- 2-Oxoglutarate + proton + Thiamine diphosphate => 3-Carboxy-1-hydroxypropyl-ThPP + Carbon dioxide in the cytosol. 2-oxoglutarate dehydrogenase (EC 1.2.4.2), encoded by 702979.3.132_12.peg or 702979.3.133_11.peg or 702979.3.2995_13.peg.
- 3-Carboxy-1-hydroxypropyl-ThPP + lipoamide <=> S-Succinyldihydrolipoamide + Thiamine diphosphate in the cytosol. 3-Carboxy-1-hydroxypropyl-ThPP:lipoamide (EC 1.2.4.2), encoded by 702979.3.132_12.peg or 702979.3.133_11.peg or 702979.3.2995_13.peg.
- Isocitrate + Nicotinamide adenine dinucleotide phosphate => 2-Oxoglutarate + Carbon dioxide + Nicotinamide adenine dinucleotide phosphate - reduced in the cytosol. Isocitrate Dehydrogenase (NADP) (EC 1.1.1.42), encoded by 702979.3.1746_7.peg.
- Isocitrate => glyoxylate + Succinate in the cytosol. Isocitrate lyase (EC 4.1.3.1), encoded by 702979.3.949_41.peg.
- Flavin adenine dinucleotide oxidized + Succinate => Flavin adenine dinucleotide reduced + Fumarate in the cytosol. succinate dehydrogenase, no gene assigned.
- Fumarate + Menaquinol 8 => Menaquinone 8 + Succinate in the cytosol. fumarate reductase (EC 1.3.99.1), encoded by 702979.3.3421_24.peg or 702979.3.3422_26.peg.
- Menaquinone 8 + Succinate => Fumarate + Menaquinol 8 in the cytosol. succinate dehydrogenase (irreversible) (menaquinone8), encoded by 702979.3.136_33.peg or 702979.3.137_29.peg.
- 2-Demethylmenaquinol 8 + Fumarate => 2-Demethylmenaquinone 8 + Succinate in the cytosol. fumarate reductase (EC 1.3.99.1), encoded by 702979.3.3421_24.peg or 702979.3.3422_26.peg.
- Ubiquinone-8 + Succinate => Fumarate + Ubiquinol-8 in the cytosol. succinate dehydrogenase (irreversible) (EC 1.3.5.2), encoded by 702979.3.136_33.peg or 702979.3.137_29.peg.
- Fumarate + Ubiquinol-8 => Ubiquinone-8 + Succinate in the cytosol. fumarate reductase (EC 1.3.99.1), no gene assigned.
- ATP + Coenzyme A + Succinate <=> ADP + hydrogenphosphate + Succinyl-CoA in the cytosol. succinyl-CoA synthetase (ADP-forming) (EC 6.2.1.5), encoded by 702979.3.130_20.peg or 702979.3.131_21.peg.
- dihydrolipoamide + Succinyl-CoA => S-Succinyldihydrolipoamide + Coenzyme A in the cytosol. succinyl-CoA:enzyme N6-(dihydrolipoyl)lysine S-succinyltransferase, irreversible, encoded by 702979.3.132_12.peg or 702979.3.133_11.peg or 702979.3.2995_13.peg.
- Fumarate + Water <=> L-malate in the cytosol. Fumarase (EC 4.2.1.2), encoded by 702979.3.3436_36.peg or 702979.3.3461_35.peg or 702979.3.4564_34.peg or 702979.3.4565_36.peg.
- L-malate + Nicotinamide adenine dinucleotide <=> proton + Nicotinamide adenine dinucleotide - reduced + Oxaloacetate in the cytosol. Malate Dehydrogenase (EC 1.1.1.299, 1.1.1.37), encoded by 702979.3.4705_38.peg.
- ITP(3-) + Oxaloacetate => Carbon dioxide + IDP(3-) + Phosphoenolpyruvate in the cytosol. ITP oxaloacetate carboxy lyase adding ITP phosphoenolpyruvate forming, irreversible, encoded by SEECHS44_RS45310 or WP_001575134.1.
- Citrate + Coenzyme A + proton <=> Acetyl-CoA + Water + Oxaloacetate in the cytosol. Oxaloacetate synthase, reversible (EC 2.3.3.1, 2.3.3.3, 4.1.3.7), encoded by 702979.3.138.peg.
- ATP + Oxaloacetate => ADP + Carbon dioxide + Phosphoenolpyruvate in the cytosol. phosphoenolpyruvate carboxykinase (EC 4.1.1.49), encoded by SEECHS44_RS43010.
- L-malate + Nicotinamide adenine dinucleotide => Carbon dioxide + Nicotinamide adenine dinucleotide - reduced + Pyruvate in the cytosol. malic enzyme (NAD) (EC 1.1.1.38), encoded by SEECHS44_RS27270 or WP_000447951.1.
- Citrate => Acetate + Oxaloacetate in the cytosol. Citrate Lyase (EC 4.1.3.6), encoded by (SEECHS44_RS30880 or SEECHS44_RS38000) or (SEECHS44_RS38005 or SEECHS44_RS30885) or (SEECHS44_RS30875 or SEECHS44_RS37995).
- Flavin adenine dinucleotide reduced + Ubiquinone-8 <=> Flavin adenine dinucleotide oxidized + Ubiquinol-8 in the cytosol. succinate dehyrdogenase (EC 1.3.99.1), encoded by ((SEECHS44_RS25010 or WP_000775561.1 or SEECHS44_RS40510) and (SEECHS44_RS40515 or SEECHS44_RS25005)) or SEECHS44_RS25020 or SEECHS44_RS25015.

Subsystem: Citric acid cycle